Alanine, aspartate and glutamate metabolism in Chlamydia trachomatis F/SW5
Subsystem of Path2Models BMID000000142664, a genome-scale metabolic model of Chlamydia trachomatis F/SW5. It holds 4 reactions and 3 genes.
The model assigns no subsystems; reactions are grouped by the KEGG pathway of their KEGG reaction, so a group may be only a fragment of its pathway. Arrows are two-way because the pipeline did not curate directions.

1. L-glutamine:D-fructose-6-phosphate isomerase (deaminating) (MNXR37162_i), EC 2.6.1.16
   L-glutamine zwitterion + beta-D-fructofuranose 6-phosphate(2-) <=> 2-ammonio-2-deoxy-D-glucopyranose 6-phosphate(1-) + L-glutamate  (intracellular)
   Genes: FSW5_8311 or MetaCyc_GJU4_869_MONOMER

2. L-Aspartate:2-oxoglutarate aminotransferase (MNXR32641_i), EC 2.6.1.1
   oxaloacetate + L-glutamate <=> 2-oxoglutarate + L-aspartate(1-)  (intracellular)
   Genes: MetaCyc_GJU4_672_MONOMER

3. IMP:L-aspartate ligase (GDP-forming) (MNXR54990_i), EC 6.3.4.4
   H(+) + IMP(2-) + L-aspartate(1-) + GTP <=> 2 H(+) + GDP(2-) + N(6)-(1,2-dicarboxylatoethyl)-AMP(4-) + phosphate  (intracellular)

4. N6-(1,2-dicarboxyethyl)AMP AMP-lyase (fumarate-forming) (MNXR514_i), EC 4.3.2.2
   AMP + fumarate(2-) <=> N(6)-(1,2-dicarboxylatoethyl)-AMP(4-)  (intracellular)

Genes: FSW5_8311, MetaCyc_GJU4_869_MONOMER, MetaCyc_GJU4_672_MONOMER